AGORA 1.03 Faecalibacterium prausnitzii SL3/3: Terpenoid backbone biosynthesis
Organism: Faecalibacterium prausnitzii SL3/3
11 reactions and 7 genes.

reaction | equation | compartment | EC | gene rule | PMID
1-deoxy-D-xylulose 5-phosphate synthase | Glyceraldehyde 3-phosphate + H+ + pyruvate => CO2 + 1-deoxy-D-xylulose 5-phosphate | cytosol | 2.2.1.7 | 657322.3.peg.2920 | -
1-deoxy-D-xylulose reductoisomerase, reversible | 1-deoxy-D-xylulose 5-phosphate + H+ + NADPH <=> 2-C-methyl-D-erythritol 4-phosphate + NADP+ | cytosol | - | g.2830.peg.1853 | -
2-C-methyl-D-erythritol 4-phosphate cytidylyltransferase | 2-C-methyl-D-erythritol 4-phosphate + CTP + H+ => 4-(cytidine 5-diphospho)-2-C-methyl-D-erythritol + Diphosphate | cytosol | 2.7.7.60 | - | -
4-(cytidine 5-diphospho)-2-C-methyl-D-erythritol kinase | 4-(cytidine 5-diphospho)-2-C-methyl-D-erythritol + ATP => 2-phospho-4-(cytidine 5-diphospho)-2-C-methyl-D-erythritol + ADP + H+ | cytosol | 2.7.1.148 | g.2830.peg.2626 | -
2-C-methyl-D-erythritol 2,4-cyclodiphosphate synthase | 2-phospho-4-(cytidine 5-diphospho)-2-C-methyl-D-erythritol => 2-C-methyl-D-erythritol 2,4-cyclodiphosphate + CMP | cytosol | 4.6.1.12 | g.2830.peg.1941 | -
2C-methyl-D-erythritol 2,4 cyclodiphosphate dehydratase | 2-C-methyl-D-erythritol 2,4-cyclodiphosphate + NADH => 1-hydroxy-2-methyl-2-(E)-butenyl 4-diphosphate + H2O + NAD+ | cytosol | - | g.2830.peg.1418 | -
1-hydroxy-2-methyl-2-(E)-butenyl 4-diphosphate reductase (dmpp) | 1-hydroxy-2-methyl-2-(E)-butenyl 4-diphosphate + H+ + NADH => Dimethylallyl diphosphate + H2O + NAD+ | cytosol | 1.17.1.2 | - | -
geranylgeranyltranstransferase | 2-trans,6-trans,10-trans-geranylgeranyl diphosphate(3-) + Isopentenyl diphosphate => all-trans-Pentaprenyl diphosphate + Diphosphate | cytosol | 2.5.1.81 | g.2830.peg.2227 or g.2830.peg.1051 | -
trans-pentaprenyltranstransferase | Isopentenyl diphosphate + all-trans-Pentaprenyl diphosphate => all-trans-Hexaprenyl diphosphate + Diphosphate | cytosol | 2.5.1.- | g.2830.peg.2227 or g.2830.peg.1051 | -
trans-hexaprenyltranstransferase | all-trans-Hexaprenyl diphosphate + Isopentenyl diphosphate => all-trans-Heptaprenyl diphosphate + Diphosphate | cytosol | 2.5.1.- | g.2830.peg.2227 or (unknown gene and g.2830.peg.1051) | -
all-trans-Heptaprenyltransferase | all-trans-Heptaprenyl diphosphate + Isopentenyl diphosphate => all-trans-Octaprenyl diphosphate + Diphosphate | cytosol | - | g.2830.peg.2227 | -